One subsystem of Andres (Talon-Jost/SynCom), a genome-scale metabolic model of an organism or community that the file does not name: 8 reactions and 7 genes.

1. ATP:L-aspartate 4-phosphotransferase, EC 2.7.2.4
   ATP + L-Aspartate <-> ADP + 4-Phospho-L-aspartate  (cytosol)
   Genes: gnl_DSMZ_unitig_0_quiver_consensus_5168887_5167688

2. L-Aspartate-4-semialdehyde:NADP+ oxidoreductase (phosphorylating), EC 1.2.1.11
   Phosphate + NADP + L-Aspartate4-semialdehyde <-> H+ + NADPH + 4-Phospho-L-aspartate  (cytosol)
   Genes: gnl_DSMZ_unitig_0_quiver_consensus_2211777_2212865

3. L-Aspartate-4-semialdehyde hydro-lyase (adding pyruvate and cyclizing), EC 4.3.3.7, 4.2.1.52
   Pyruvate + L-Aspartate4-semialdehyde -> H2O + H+ + (2S,4S)-4-Hydroxy-2,3,4,5-tetrahydrodipicolinate  (cytosol)
   Genes: gnl_DSMZ_unitig_0_quiver_consensus_1643336_1644205

4. 2,3,4,5-Tetrahydrodipicolinate:NAD+ oxidoreductase, EC 1.17.1.8, 1.3.1.26
   H+ + NADH + (2S,4S)-4-Hydroxy-2,3,4,5-tetrahydrodipicolinate -> H2O + NAD + tetrahydrodipicolinate  (cytosol)
   Genes: gnl_DSMZ_unitig_0_quiver_consensus_926759_927562

5. 2,3,4,5-Tetrahydrodipicolinate:NADP+ oxidoreductase, EC 1.17.1.8, 1.3.1.26
   H+ + NADPH + (2S,4S)-4-Hydroxy-2,3,4,5-tetrahydrodipicolinate -> H2O + NADP + tetrahydrodipicolinate  (cytosol)
   Genes: gnl_DSMZ_unitig_0_quiver_consensus_926759_927562

6. LL-2,6-Diaminoheptanedioate 2-epimerase, EC 5.1.1.7
   LL-2,6-Diaminopimelate <-> meso-2,6-Diaminopimelate  (cytosol)
   Genes: gnl_DSMZ_unitig_0_quiver_consensus_6785396_6786223

7. meso-2,6-diaminoheptanedioate carboxy-lyase (L-lysine-forming), EC 4.1.1.20
   H+ + meso-2,6-Diaminopimelate -> CO2 + L-Lysine  (cytosol)
   Genes: gnl_DSMZ_unitig_0_quiver_consensus_6784144_6785388

8. LL-2,6-diaminoheptanedioate:2-oxoglutarate aminotransferase, EC 2.6.1.83
   2-Oxoglutarate + LL-2,6-Diaminopimelate -> H2O + H+ + L-Glutamate + tetrahydrodipicolinate  (cytosol)
   Genes: gnl_DSMZ_unitig_0_quiver_consensus_5240776_5241918

Subsystem: L-lysine biosynthesis VI